Pantothenate and CoA biosynthesis in Mycoplasma gallisepticum CA06_2006.052-5-2P
Subsystem of Path2Models BMID000000142576, a genome-scale metabolic model of Mycoplasma gallisepticum CA06_2006.052-5-2P. It holds 2 reactions and 2 genes.
The model assigns no subsystems; reactions are grouped by the KEGG pathway of their KEGG reaction, so a group may be only a fragment of its pathway. Arrows are two-way because the pipeline did not curate directions.

reaction | equation | compartment | EC | gene rule | PMID
ATP:dephospho-CoA 3'-phosphotransferase | H(+) + CoA + ADP <-> ATP + 3'-dephospho-CoA(2-) | intracellular | 2.7.1.24 | HFMG06CAA_1939 | -
CoA:apo-[acyl-carrier-protein] pantetheinephosphotransferase | CoA + apo-[acyl-carrier protein] <-> adenosine 3',5'-bisphosphate + holo-[acyl-carrier protein] | intracellular | 2.7.8.-, 2.7.8.7 | HFMG06CAA_3174 | -